Path2Models BMID000000142835: Reactions with no subsystem
Organism: Helicobacter pylori (strain 52)
11 reactions and 20 genes.

1. succinate:acceptor oxidoreductase (MNXR56677_i), EC 1.3.99.1
   AH2 + fumarate(2-) ⇌ succinate(2-) + an oxidized electron acceptor  (intracellular)
   Genes: HPKB_0199 or HPKB_0200 or HPKB_0201
   KEGG R00412

2. O3-acetyl-L-serine:thiosulfate 2-amino-2-carboxyethyltransferase (reducing, L-cysteine-forming) (MNXR15807_i), EC 2.5.1.47, 2.5.1.49, 4.2.99.8
   H(+) + thioredoxin + trioxidosulfanidosulfate(1-) + O-acetyl-L-serine zwitterion ⇌ thioredoxin disulfide + acetate + L-cysteine zwitterion + HSO(3)(-)  (intracellular)
   Genes: HPKB_0120
   KEGG R04859

3. citrate oxaloacetate-lyase (forming acetate from the pro-S carboxymethyl group of citrate) (MNXR1171_i), EC 4.1.3.6
   citrate ⇌ acetate + oxaloacetate  (intracellular)
   Genes: HPKB_1297
   KEGG R00362

4. methanol:hydrogen-peroxide oxidoreductase (MNXR4427_i), EC 1.11.1.21, 1.11.1.6, 1.11.1.7
   2 H2O + formaldehyde ⇌ methanol + hydrogen peroxide  (intracellular)
   Genes: HPKB_0467 or HPKB_0474
   KEGG R00602

5. Cystathionine L-homocysteine-lyase (deaminating) (MNXR14767_i), EC 4.4.1.8
   H2O + cystathionine ⇌ homocysteine zwitterion + NH4(+) + pyruvate  (intracellular)
   Genes: HPKB_0119
   KEGG R01285

6. pyruvate:NAD+ 2-oxidoreductase (CoA-acetylating) (MNXR4132_i), EC 1.2.1.-, 1.2.1.51, 1.2.4.1, 1.8.1.4, 2.3.1.12
   CoA + pyruvate + NAD(+) ⇌ NADH(2-) + CO(2) + acetyl-CoA(4-)  (intracellular)
   Genes: HPKB_1039 or HPKB_1040 or HPKB_1041 or HPKB_1042
   KEGG R00209

7. Acetyl-CoA:carbon-dioxide ligase (ADP-forming) (MNXR48676_i), EC 6.4.1.2
   acetyl-CoA(4-) + Carboxybiotin-carboxyl-carrier protein ⇌ malonyl-CoA(5-) + Holo-[carboxylase]  (intracellular)
   Genes: HPKB_0786 or HPKB_0922 or HPKB_1012 or HPKB_1013
   KEGG R04386

8. biotin-carboxyl-carrier-protein:carbon-dioxide ligase (ADP-forming) (MNXR48675_i), EC 6.3.4.14
   ATP + bicarbonate + Holo-[carboxylase] ⇌ Carboxybiotin-carboxyl-carrier protein + ADP + phosphate  (intracellular)
   Genes: HPKB_1013 or HPKB_0786 or HPKB_0922 or HPKB_1012
   KEGG R04385

9. 2-Oxoglutarate dehydrogenase complex (MNXR595_i), EC 1.2.1.52, 1.2.4.2, 1.8.1.4, 2.3.1.61
   CoA + 2-oxoglutarate + NAD(+) ⇌ NADH(2-) + CO(2) + succinyl-CoA(5-)  (intracellular)
   Genes: HPKB_0752 or HPKB_0753 or HPKB_0754 or HPKB_0755
   KEGG R08549

10. 2-oxoglutarate:[dihydrolipoyllysine-residue succinyltransferase]-lipoyllysine 2-oxidoreductase (decarboxylating, acceptor-succinylating) (MNXR48458_i), EC 1.2.4.2
   2 H(+) + 2-oxoglutarate + Enzyme N6-(lipoyl)lysine ⇌ CO(2) + [Dihydrolipoyllysine-residue succinyltransferase] S-succinyldihydrolipoyllysine  (intracellular)
   Genes: HPKB_0752 or HPKB_0753 or HPKB_0754 or HPKB_0755
   KEGG R01700

11. BIOMASS_REACTION
   glycine + L-tyrosine zwitterion + L-aspartate(1-) + L-lysinium(1+) + L-threonine zwitterion + L-isoleucine zwitterion + L-leucine zwitterion + L-valine zwitterion + L-argininium(1+) + L-asparagine zwitterion + glutamate(1-) + L-glutamine zwitterion + L-proline + L-histidine zwitterion + L-alanine zwitterion + L-serine + L-cysteine zwitterion + L-methionine zwitterion + L-phenylalanine + L-tryptophan zwitterion + AMP + GMP(3-) + CMP + UMP(2-) + dAMP + dGMP(2-) + dCMP(2-) + dTMP + glycogen + ATP → ADP + phosphate + biomass  (biomass)